Ubiquinone and other terpenoid-quinone biosynthesis in an organism or community that the file does not name
Subsystem of Model Exported from COBRA Toolbox (emilpaulitz/PCM), a genome-scale metabolic model of an organism or community that the file does not name. It holds 18 reactions and 14 genes.

- [PR010401] Phytyl_diphosphate + Homogentisate => CO2, carbon dioxide + Diphosphate, Pyrophosphate + 2-Methyl-6-phytylquinol in the chloroplast. phytyl-diphosphate:homogentisate phytyltransferase (decarboxylating) (EC 2.5.1.115), encoded by At2g18950. Rhea 37975, 37976; KEGG R07500; MetaNetX MNXR145202. Imported from aragem model, gpr from Uniprot
- S-Adenosylmethionine + 2-Methyl-6-phytylquinol <=> Adenosylhomocysteine + H+, proton + 2,3-Dimethyl-5-phytylquinol in the chloroplast. S-adenosyl-L-methionine:2-methyl-6-phytyl-1,4-benzoquinol C3-methyltransferase (EC 2.1.1.295), encoded by At3g63410. Rhea 37979, 37980; KEGG R07501; MetaNetX MNXR198492.
- S-Adenosylmethionine + Demethylphylloquinol <=> Adenosylhomocysteine + H+, proton + Phylloquinol in the chloroplast. S-adenosyl-L-methionine:2-phytyl-1,4-naphthoquinol C-methyltransferase (EC 2.1.1.329), encoded by At1g23360. Rhea 40551, 40552; KEGG R04994; MetaNetX MNXR109275.
- 2 H+, proton + Chorismate <=> Isochorismate in the chloroplast. chorismate hydroxymutase (EC 5.4.4.2), encoded by At1g18870 or At1g74710. Rhea 18985, 18986; KEGG R01717; MetaNetX MNXR100784.
- alpha-Ketoglutarate, 2-Oxoglutarate + 2 H+, proton + Isochorismate => CO2, carbon dioxide + 2-Succinyl-5-enolpyruvyl-6-hydroxy-3-cyclohexene-1-carboxylate in the chloroplast. 2-succinyl-5-enolpyruvyl-6-hydroxy-3-cyclohexene-1-carboxylate synthase (EC 2.2.1.9), encoded by At1g68890/At1g68900. Rhea 25593, 25594; KEGG R08165; MetaNetX MNXR146404. Imported from aragem model, gpr from Uniprot
- 2-Succinyl-5-enolpyruvyl-6-hydroxy-3-cyclohexene-1-carboxylate => Pyruvate + H+, proton + (1R,6R)-6-Hydroxy-2-succinylcyclohexa-2,4-diene-1-carboxylate in the chloroplast. 2-succinyl-6-hydroxy-2,4-cyclohexadiene-1-carboxylate synthase (EC 4.2.99.20), encoded by At1g68890/At1g68900. Rhea 25597, 25598; KEGG R08166; MetaNetX MNXR150168. Imported from aragem model, gpr from Uniprot
- Adenosine 5-triphosphate + CoA + 3 H+, proton + 2-Succinylbenzoate => Diphosphate, Pyrophosphate + Adenosine 5-monophosphate + 2-Succinylbenzoyl-CoA in the chloroplast. O-succinylbenzoate:CoA ligase (AMP-forming) (EC 6.2.1.26), encoded by At1g30520. Rhea 17009, 17010; KEGG R04030; MetaNetX MNXR146487. Imported from aragem model, gpr from Uniprot
- 2-Succinylbenzoyl-CoA => H2O, water + 1,4-Dihydroxy-2-naphthoyl-CoA in the chloroplast. 4-(2-carboxyphenyl)-4-oxobutanoyl-CoA dehydratase (cyclizing) (EC 4.1.3.36), encoded by GRMZM2G060156_T01.CDS or GRMZM2G060156_T02.CDS. Rhea 26562, 26563; KEGG R07263; MetaNetX MNXR110946. Evidence and GPR from Uniprot or BRENDA
- NADPH + H+, proton + 2-Phytyl-1,4-naphthoquinone <=> NADP+ + Demethylphylloquinol in the chloroplast. NADPH:demethylphylloquinone oxidoreductase (EC 1.6.5.12), encoded by At5g08740. Rhea 47744, 47745; KEGG R11061; MetaNetX MNXR114364.
- S-Adenosylmethionine + 6-Geranylgeranyl-2-methylbenzene-1,4-diol <=> Adenosylhomocysteine + H+, proton + 6-Geranylgeranyl-2,3-dimethylbenzene-1,4-diol in the chloroplast. S-adenosyl-L-methionine:6-geranylgeranyl-2-methylbenzene-1,4-diol C3-methyltransferase (EC 2.1.1.295), encoded by At3g63410. Rhea 38007, 38008; KEGG R10710; MetaNetX MNXR114029.
- NADH + H+, proton + Phylloquinone => NAD+ + Phylloquinol in the chloroplast. NADH:phylloquinone oxidoreductase (EC 1.6.5.2), no gene assigned. Rhea 74075, 74076; KEGG R03816; MetaNetX MNXR108448. Evidence and GPR from Uniprot or BRENDA
- (1R,6R)-6-Hydroxy-2-succinylcyclohexa-2,4-diene-1-carboxylate => H2O, water + 2-Succinylbenzoate in the chloroplast. (1R,6R)-6-hydroxy-2-succinylcyclohexa-2,4-diene-1-carboxylate hydrolyase (2-succinylbenzoate-forming) (EC 4.2.1.113), encoded by At1g68890/At1g68900. Rhea 10196, 10197; KEGG R04031; MetaNetX MNXR148517. Imported from aragem model, gpr from Uniprot
- 2,3-Dimethyl-5-phytylquinol <=> gamma-Tocopherol in the chloroplast. gamma-tocopherol lyase (decyclizing) (EC 5.5.1.24), encoded by At4g32770. Rhea 37983, 37984; KEGG R07502; MetaNetX MNXR146509.
- S-Adenosylmethionine + gamma-Tocopherol => Adenosylhomocysteine + H+, proton + alpha-Tocopherol in the chloroplast. S-adenosyl-L-methionine:gamma-tocopherol 5-O-methyltransferase (EC 2.1.1.95), encoded by At1g64970. Rhea 24012, 24013; KEGG R07236; MetaNetX MNXR146572. Imported from aragem model, gpr from Uniprot
- 2-Methyl-6-phytylquinol <=> delta-Tocopherol in the chloroplast. delta-tocopherol lyase (decyclizing) (EC 5.5.1.24), encoded by At4g32770. Rhea 37987, 37988; KEGG R07503; MetaNetX MNXR195590.
- S-Adenosylmethionine + delta-Tocopherol => Adenosylhomocysteine + H+, proton + beta-Tocopherol in the chloroplast. S-adenosyl-L-methionine:delta-tocopherol 5-O-methyltransferase (EC 2.1.1.95), encoded by At1g64970. Rhea 37991, 37992; KEGG R07504; MetaNetX MNXR188926. Imported from aragem model, gpr from Uniprot
- Geranylgeranyl_diphosphate + Homogentisate => CO2, carbon dioxide + Diphosphate, Pyrophosphate + 6-Geranylgeranyl-2-methylbenzene-1,4-diol in the chloroplast. geranylgeranyl-diphosphate:homogentisate geranylgeranyltransferase (EC 2.5.1.116), encoded by Os06g0646900. Rhea 38003, 38004; KEGG R10708; MetaNetX MNXR114027. Imported from aragem model, gpr from Uniprot
- [PR010401] Phytyl_diphosphate + 2-Carboxy-1,4-naphthoquinone => CO2, carbon dioxide + Diphosphate, Pyrophosphate + 2-Phytyl-1,4-naphthoquinone in the chloroplast. phytyl-diphosphate:2-carboxy-1,4-naphthoquinone phytyltransferase (EC 2.5.1.130), encoded by At1g60600. Rhea 47740, 47741; KEGG R12255; MetaNetX MNXR121957. Evidence and GPR from Uniprot or BRENDA